One subsystem of 1196177.3 (emmamglass/PATHGENN), a genome-scale metabolic model of Listeria monocytogenes serotype 1/2a str. 95-0093: 12 reactions and 10 genes.
The model file names no subsystems; reactions are grouped by the subsystem or pathway that their identifiers have in BiGG, VMH, KEGG or MetaCyc, so a group may be only a fragment of its pathway.
Identifiers like rsk:RSKD131_0231 are KEGG genes, often of other species, which seem to stand in for this genome's matching genes.

reaction | equation | compartment | EC | gene rule | PMID
2.7.1.35 (Plastidal) | Pyridoxol + ATP <-> Pyridoxine phosphate + ADP + H+ | cytosol | 2.7.1.-, 2.7.1.35 | rsk:RSKD131_0231 or lmo:lmo0662 | -
1.4.3.5 (Plastidal) | O2 + Pyridoxine phosphate -> Pyridoxal phosphate + H2O2 | cytosol | 1.4.3.5 | metz:METMT2_0748 | -
Rxnbwi-11.D | Pyridoxal + ATP <-> Pyridoxal phosphate + ADP + H+ | cytosol | 2.7.1.35 | rsk:RSKD131_0231 or lmo:lmo0662 | -
2.7.1.35 (Plastidal) | PM + ATP <-> Pyridoxamine phosphate + ADP + H+ | cytosol | 2.7.1.35 | rsk:RSKD131_0231 or lmo:lmo0662 | -
1.4.3.5 (Plastidal) | H2O + O2 + Pyridoxamine phosphate -> NH3 + Pyridoxal phosphate + H2O2 | cytosol | 1.4.3.5 | metz:METMT2_0748 | -
O-Phospho-4-hydroxy-L-threonine phospho-lyase (adding water) | 4-(Phosphonooxy)-threonine + H2O -> 4-Hydroxy-L-threonine + Phosphate | cytosol | 4.2.3.1 | lmn:LM5578_2741 | -
Pyridoxine:oxygen oxidoreductase (deaminating) | O2 + Pyridoxol -> H2O2 + Pyridoxal | cytosol | 1.1.3.12, 1.4.3.5 | metz:METMT2_0748 | -
PYRIDOXINE-4-DEHYDROGENASE-RXN | NADP + Pyridoxol <-> NADPH + H+ + Pyridoxal | cytosol | 1.1.1.65 | gma:AciX8_4547 or bur:Bcep18194_B2855 or halq:Hrr1229_015230 or sli:Slin_6541 | -
Pyridoxamine:oxygen oxidoreductase (deaminating) | PM + H2O + O2 -> NH3 + H2O2 + Pyridoxal | cytosol | 1.4.3.5 | metz:METMT2_0748 | -
O-Phospho-4-hydroxy-L-threonine:2-oxoglutarate aminotransferase | 4-(Phosphonooxy)-threonine + 2-Oxoglutarate <-> 2-Oxo-3-hydroxy-4-phosphobutanoate + L-Glutamate | cytosol | 2.6.1.52 | lmn:LM5578_0032 | -
NAD-dependent threonine 4-phosphate dehydrogenase | NAD + 4-(Phosphonooxy)-threonine <-> 2-Amino-3-oxo-4-phosphonooxybutyrate + NADH + H+ | cytosol | 1.1.1.262 | rhj:HZY79_12550 | -
rxn05116 | H+ + 2-Amino-3-oxo-4-phosphonooxybutyrate -> 3-Amino-2-oxopropyl phosphate + CO2 | cytosol | - | rhj:HZY79_12550 | -

Genes: rsk:RSKD131_0231, lmo:lmo0662, lmn:LM5578_2741, metz:METMT2_0748, gma:AciX8_4547, bur:Bcep18194_B2855, halq:Hrr1229_015230, sli:Slin_6541, lmn:LM5578_0032, rhj:HZY79_12550

Subsystem: Vitamin B6 metabolism